Fructose Metabolism (PW685208)

Organism: Bacteroides eggerthii 1_2_48FAA
Category: Metabolic
Propagated by homology from PW000913

Summary:
Fructose metabolism begins with the transport of Beta-D-fructofuranose through a fructose PTS permease, resulting in a Beta-D-fructofuranose 1-phosphate. This compound is phosphorylated by an ATP driven 1-phosphofructokinase resulting in a fructose 1,6-biphosphate. This compound can either react with a fructose bisphosphate aldolase class 1 resulting in D-glyceraldehyde 3-phosphate and a dihydroxyacetone phosphate or through a fructose biphosphate aldolase class 2 resulting in a D-glyceraldehyde 3-phosphate. This compound can then either react in a reversible triosephosphate isomerase resulting in a dihydroxyacetone phosphate or react with a phosphate through a NAD dependent Glyceraldehyde 3-phosphate dehydrogenase resulting in a glyceric acid 1,3-biphosphate. This compound is desphosphorylated by a phosphoglycerate kinase resulting in a 3-phosphoglyceric acid.This compound in turn can either react with a 2,3-bisphosphoglycerate-independent phosphoglycerate mutase or a 2,3-bisphosphoglycerate-independent phosphoglycerate mutase resulting in a 2-phospho-D-glyceric acid. This compound interacts with an enolase resulting in a phosphoenolpyruvic acid and water. Phosphoenolpyruvic acid can react either through a AMP driven phosphoenoylpyruvate synthase or a ADP driven pyruvate kinase protein complex resulting in a pyruvic acid. Pyruvic acid reacts with CoA through a NAD driven pyruvate dehydrogenase complex resulting in a carbon dioxide and a Acetyl-CoA which gets incorporated into the TCA cycle pathway.